AGORA2 Staphylococcus lugdunensis VCU139: Peptide metabolism
Organism: Staphylococcus lugdunensis VCU139
18 reactions and 3 genes.

reaction | equation | compartment | EC | gene rule | PMID
ALAASP1c: Hydrolysis of L-alanyl-L-aspartate | L-alanyl-L-aspartate + Water ⇌ L-alanine + L-aspartate | cytosol | 3.4.11.23 | SEVCU139_RS08130 or SEVCU139_RS00995 or SEVCU139_RS00895 | -
ALAGLN1c: Hydrolysis of L-alanyl-L-glutamine | L-alanyl-L-glutamine + Water ⇌ L-alanine + L-glutamine | cytosol | 3.4.11.23 | SEVCU139_RS08130 or SEVCU139_RS00995 or SEVCU139_RS00895 | -
ALAGLU1c: Hydrolysis of L-alanyl-L-glutamate | L-alanyl-L-glutamate + Water ⇌ L-alanine + L-glutamate | cytosol | 3.4.11.23 | SEVCU139_RS08130 or SEVCU139_RS00995 or SEVCU139_RS00895 | -
ALAGLY1c: Hydrolysis of L-alanylglycine | L-alanylglycine + Water ⇌ L-alanine + Glycine | cytosol | 3.4.11.23 | SEVCU139_RS08130 or SEVCU139_RS00995 or SEVCU139_RS00895 | -
ALAHIS1c: Hydrolysis of L-alanyl-L-histidine | L-alanyl-L-histidine + Water ⇌ L-alanine + L-histidine | cytosol | 3.4.11.23 | SEVCU139_RS08130 or SEVCU139_RS00995 or SEVCU139_RS00895 | -
ALALEU1c: Hydrolysis of L-alanyl-L-leucine | L-alanyl-L-leucine + Water ⇌ L-alanine + L-leucine | cytosol | 3.4.11.23 | SEVCU139_RS08130 or SEVCU139_RS00995 or SEVCU139_RS00895 | -
ALATHR1c: Hydrolysis of L-alanyl-L-threonine | L-alanyl-L-threonine + Water ⇌ L-alanine + L-threonine | cytosol | 3.4.11.23 | SEVCU139_RS08130 or SEVCU139_RS00995 or SEVCU139_RS00895 | -
METALA1c: Hydrolysis of L-methionyl-L-alanine | Water + L-methionyl-L-alanine ⇌ L-alanine + L-methionine | cytosol | 3.4.11.23 | SEVCU139_RS08130 or SEVCU139_RS00995 or SEVCU139_RS00895 | -
GLYMET1c: Hydrolysis of Glycyl-L-methionine | Glycyl-L-methionine + Water ⇌ Glycine + L-methionine | cytosol | 3.4.11.23 | SEVCU139_RS08130 or SEVCU139_RS00995 or SEVCU139_RS00895 | -
GLYASN1c: Hydrolysis of Glycyl-L-asparagine | Glycyl-L-asparagine + Water ⇌ L-asparagine + Glycine | cytosol | 3.4.11.23 | SEVCU139_RS08130 or SEVCU139_RS00995 or SEVCU139_RS00895 | -
GLYASP1c: Hydrolysis of Glycyl-L-aspartate | Glycyl-L-aspartate + Water ⇌ L-aspartate + Glycine | cytosol | 3.4.11.23 | SEVCU139_RS08130 or SEVCU139_RS00995 or SEVCU139_RS00895 | -
GLYGLN1c: Hydrolysis of Glycyl-L-glutamine | Glycyl-L-glutamine + Water ⇌ L-glutamine + Glycine | cytosol | 3.4.11.23 | SEVCU139_RS08130 or SEVCU139_RS00995 or SEVCU139_RS00895 | -
GLYGLU1c: Hydrolysis of Glycyl-L-glutamate | Glycyl-L-glutamate + Water ⇌ L-glutamate + Glycine | cytosol | 3.4.11.23 | SEVCU139_RS08130 or SEVCU139_RS00995 or SEVCU139_RS00895 | -
GLYLEUHYDROc: Hydrolysis of Glycylleucine | Glycylleucine + Water ⇌ Glycine + L-leucine | cytosol | 3.4.11.2 | SEVCU139_RS08130 or SEVCU139_RS00995 or SEVCU139_RS00895 | -
GLYPHEHYc: Hydrolysis of Glycylphenylalanine | Glycylphenylalanine + Water ⇌ Glycine + L-phenylalanine | cytosol | 3.4.11.2 | SEVCU139_RS08130 or SEVCU139_RS00995 or SEVCU139_RS00895 | -
GLYPROPRO1c: Hydrolysis of Prolylglycine | Glycylproline + Water ⇌ Glycine + L-proline | cytosol | 3.4.13.18 | SEVCU139_RS08130 or SEVCU139_RS00995 or SEVCU139_RS00895 | -
GLYTYR1c: Hydrolysis of Glycyl-L-tyrosine | Glycyl-L-tyrosine + Water ⇌ Glycine + L-tyrosine | cytosol | 3.4.11.23 | SEVCU139_RS08130 or SEVCU139_RS00995 or SEVCU139_RS00895 | -
AMPTASEGC: Gly-Cys aminopeptidase | Gly-Cys + Water → L-cysteine + Glycine | cytosol | - | SEVCU139_RS08130 or SEVCU139_RS00995 or SEVCU139_RS00895 | -